Glycosaminoglycan degradation in Shewanella sediminis (strain HAW-EB3)
Subsystem of Path2Models BMID000000140205, a genome-scale metabolic model of Shewanella sediminis (strain HAW-EB3). It holds 2 reactions and 1 gene.
The model assigns no subsystems; reactions are grouped by the KEGG pathway of their KEGG reaction, so a group may be only a fragment of its pathway. Arrows are two-way because the pipeline did not curate directions.

1. R07809_c, EC 3.2.1.52
   H2O + MNXM9280 <-> N-acetyl-D-galactosamine + MNXM9325  (intracellular)
   Genes: Ssed_1211

2. R07810_c, EC 3.2.1.52
   H2O + MNXM7904 <-> N-acetyl-D-galactosamine + MNXM9325  (intracellular)
   Genes: Ssed_1211